beta-Alanine metabolism in Mesorhizobium sp. LSHC440B00
Subsystem of 1287308.0 (lanl/friendlyNets), a genome-scale metabolic model of Mesorhizobium sp. LSHC440B00. It holds 4 reactions and 10 genes.
The model file names no subsystems; reactions are grouped by the subsystem or pathway that their identifiers have in BiGG, VMH, KEGG or MetaCyc, so a group may be only a fragment of its pathway.

1. 3-Oxopropanoate:NAD+ oxidoreductase (decarboxylating, CoA-acetylating), EC 1.2.1.18, 1.2.1.27
   3-Oxopropanoate + NAD + CoA ⇌ NADH + CO2 + Acetyl-CoA  (cytosol)
   Genes: ESX27936.1

2. L-Alanine:3-oxopropanoate aminotransferase, EC 2.6.1.18
   L-Alanine + 3-Oxopropanoate ⇌ Pyruvate + beta-Alanine  (cytosol)
   Genes: ESX29753.1 or ESX32652.1 or ESX28906.1

3. 3-aminopropanal:NAD+ oxidoreductase, EC 1.2.1.-, 1.2.1.19, 1.2.1.3
   NADH + 2 H+ + beta-Alanine ⇌ 3-Aminopropanal + H2O + NAD  (cytosol)
   Genes: ESX29492.1 or ESX32518.1 or ESX28957.1 or ESX28913.1

4. (R)-Pantoate:beta-alanine ligase (AMP-forming), EC 6.3.2.1
   ATP + beta-Alanine + Pantoate → PPi + AMP + 2 H+ + PAN  (cytosol)
   Genes: ESX26349.1 or ESX29416.1

Genes: ESX27936.1, ESX29753.1, ESX32652.1, ESX28906.1, ESX29492.1, ESX32518.1, ESX28957.1, ESX28913.1, ESX26349.1, ESX29416.1